Amino sugar and nucleotide sugar metabolism in Roseburia inulinivorans (metagenomic species pangenome msp_0072)
Subsystem of Gut microbiome atlas model msp_0072, a genome-scale metabolic model of Roseburia inulinivorans (metagenomic species pangenome msp_0072). It holds 23 reactions.
The model file names no subsystems; reactions are grouped by the subsystem or pathway that their identifiers have in BiGG, VMH, KEGG or MetaCyc, so a group may be only a fragment of its pathway.

reaction | equation | compartment | EC | gene rule | PMID
rxn00016: Hexosaminidase | H2O + Chitobiose => 2 N-Acetyl-D-glucosamine | cytosol | 3.2.1.52 | - | -
rxn06883: Protein-N(pai)-phosphohistidine:sugar N(pai)-phosphotransferase | H+ + N-Acetyl-D-glucosamine + Protein N-pros-phosphohistidine => N-Acetyl-D-glucosamine 6-phosphate + Protein histidine | cytosol | 2.7.1.69 | - | -
rxn01484: N-Acetyl-D-glucosamine-6-phosphate amidohydrolase | H2O + N-Acetyl-D-glucosamine 6-phosphate => Acetate + D-Glucosamine phosphate | cytosol | 3.5.1.25 | - | -
rxn00552: D-Glucosamine-6-phosphate ketol-isomerase(deaminating) | H2O + D-Glucosamine phosphate <=> NH3 + D-fructose-6-phosphate | cytosol | 3.5.99.6 | - | -
rxn01485: D-Glucosamine 1-phosphate 1,6-phosphomutase | D-Glucosamine1-phosphate <=> D-Glucosamine phosphate | cytosol | 5.4.2.10, 5.4.2.2 | - | -
rxn01506: N-Acetyl-D-glucosamine 6-phosphate 2-epimerase | N-Acetyl-D-glucosamine 6-phosphate <=> N-Acetylmannosamine 6-phosphate | cytosol | 5.1.3.9 | - | -
rxn03064: N-Acetylneuraminate 9-phosphate pyruvate-lyase | H2O + Phosphoenolpyruvate + N-Acetylmannosamine 6-phosphate => Phosphate + H+ + N-Acetylneuraminate 9-phosphate | cytosol | 2.5.1.56, 2.5.1.57 | - | -
rxn14191: Protein-N(pai)-phosphohistidine:sugar N(pai)-phosphotransferase | N-Acetylmuramate + Protein N-pros-phosphohistidine <=> Protein histidine + MurNAc 6-phosphate | cytosol | 2.7.1.69 | - | -
rxn01750: CDPglucose 4,6-hydro-lyase | CDP-glucose => H2O + CDP-4-dehydro-6-deoxy-D-glucose | cytosol | 4.2.1.45 | - | -
rxn02943: CTP:N-acylneuraminate cytidylyltransferase | CTP + NeuNGc => PPi + CMP-NeuNGc | cytosol | 2.7.7.43 | - | -
rxn03638: Acetyl-CoA:D-glucosamine-1-phosphate N-acetyltransferase | Acetyl-CoA + D-Glucosamine1-phosphate => CoA + H+ + N-Acetyl-D-glucosamine1-phosphate | cytosol | 2.3.1.157, 2.3.1.4 | - | -
rxn00293: UTP:N-acetyl-alpha-D-glucosamine-1-phosphate uridylyltransferase | UTP + N-Acetyl-D-glucosamine1-phosphate <=> PPi + UDP-N-acetylglucosamine | cytosol | 2.7.7.23 | - | -
rxn00295: UDP-N-acetyl-D-glucosamine 4-epimerase | UDP-N-acetylglucosamine <=> UDP-N-acetyl-D-galactosamine | cytosol | 5.1.3.7 | - | -
rxn00297: UDP-N-acetyl-D-glucosamine 2-epimerase | UDP-N-acetylglucosamine <=> UDP-N-acetyl-D-mannosamine | cytosol | 5.1.3.14 | - | -
rxn01953 | H2O + UDP-N-acetyl-D-mannosamine => UDP + N-Acetyl-D-mannosamine | cytosol | 3.1.4.-, 5.1.3.14 | - | -
rxn01316: N-Acetylneuraminate pyruvate-lyase (pyruvate-phosphorylating) | H2O + Phosphoenolpyruvate + N-Acetyl-D-mannosamine => Phosphate + H+ + Neu5Ac | cytosol | 2.5.1.56, 4.1.3.19 | - | -
rxn00827: CTP:N-acylneuraminate cytidylyltransferase | CTP + Neu5Ac => PPi + CMP-N-acetylneuraminate | cytosol | 2.7.7.43 | - | -
rxn01322: N-Acetylneuraminate pyruvate-lyase | Neu5Ac <=> Pyruvate + N-Acetyl-D-mannosamine | cytosol | 4.1.3.3 | - | -
rxn00461: Phosphoenolpyruvate:UDP-N-acetyl-D-glucosamine | UDP-N-acetylglucosamine + Phosphoenolpyruvate <=> Phosphate + H+ + UDP-N-acetylglucosamine enolpyruvate | cytosol | 2.5.1.7 | - | -
rxn02284: UDP-N-acetylmuramate:NADP+ oxidoreductase | NADH + H+ + UDP-N-acetylglucosamine enolpyruvate => NAD + UDP-MurNAc | cytosol | 1.1.1.158 | - | -
rxn02285: UDP-N-acetylmuramate:NADP+ oxidoreductase | NADPH + H+ + UDP-N-acetylglucosamine enolpyruvate => NADP + UDP-MurNAc | cytosol | 1.1.1.158 | - | -
rxn07474 | 2-Oxoglutarate + UDP-L-Ara4N => L-Glutamate + UDP-L-Ara4O | cytosol | 2.6.1.- | - | -
rxn07476 | Undecaprenylphosphate + UDP-L-Ara4FN <=> UDP + Undecaprenyl phosphate alpha-L-Ara4FN | cytosol | 2.7.8.- | - | -